AGORA2 Enterococcus faecium UAA1007: Methionine and cysteine metabolism
Organism: Enterococcus faecium UAA1007
12 reactions and 18 genes.

1. S-adenosylhomocysteine nucleosidase reversible, EC 3.2.2.9
   S-Adenosyl-L-homocysteine + H2O <=> Adenine + S-Ribosyl-L-homocysteine  (cytosol)
   Genes: U9M_RS17150 and U9M_RS17150

2. S-ribosylhomocysteine cleavage enzyme, EC 4.4.1.21
   S-Ribosyl-L-homocysteine => 4,5-dihydroxy-2,3-pentanedione + L-homocysteine  (cytosol)
   Genes: U9M_RS17495

3. Cystathionine Beta-Synthase, EC 4.2.1.22
   L-homocysteine + L-serine => L-cystathionine + H2O  (cytosol)
   Genes: 1158545.3.1124_5.peg or 1158545.3.2534_8.peg

4. Cystathionine G-Lyase, EC 4.4.1.1
   L-cystathionine + H2O => 2-Oxobutanoate + L-cysteine + Ammonium  (cytosol)
   Genes: U9M_RS17490

5. Cysteine Desulfhydrase, EC 4.4.1.1
   L-cysteine + H2O => Hydrogen sulfide + Ammonium + Pyruvate  (cytosol)
   Genes: U9M_RS17490 or U9M_RS03695

6. cysteine synthase, EC 2.5.1.47
   O-Acetyl-L-serine + Hydrogen sulfide => Acetate + L-cysteine + H+  (cytosol)
   Genes: 1158545.3.1124_5.peg or 1158545.3.2534_8.peg

7. cysteine synthase (Thiosulfate), EC 2.5.1.47
   O-Acetyl-L-serine + Reduced thioredoxin + thiosulfate(2-) <=> Acetate + L-cysteine + H+ + Sulfite + Oxidized thioredoxin  (cytosol)
   Genes: U9M_RS10645

8. L-methionine-S-oxide reductase, reversible, EC 1.8.4.13, 1.8.4.14
   L-Methionine Sulfoxide + Reduced thioredoxin <=> H2O + L-methionine + Oxidized thioredoxin  (cytosol)
   Genes: U9M_RS11570 or U9M_RS06635 or U9M_RS07555

9. Methionine Adenosyltransferase, EC 2.5.1.6
   ATP + H2O + L-methionine => S-Adenosyl-L-methionine + phosphate + Diphosphate  (cytosol)
   Genes: U9M_RS07735

10. 5 methyltetrahydropteroyltriglutamate homocysteine S methyltransferase, EC 2.1.1.14
   5 Methyltetrahydropteroyltri L glutamate + L-homocysteine => L-methionine + Tetrahydropteroyltri L glutamate  (cytosol)
   Genes: 1158545.3.2278_20.peg or 1158545.3.841_20.peg

11. Serine acetyltransferase (EC 2.3.1.30)
   Acetyl-CoA + L-serine => O-Acetyl-L-serine + CoA  (cytosol)
   Genes: 1158545.3.2527_3.peg or 1158545.3.619_2.peg or 1158545.3.640_1.peg

12. L-Serine Ammonia-Lyase Ec:4.3.1.17
   L-serine => Ammonium + Pyruvate  (cytosol)
   Genes: U9M_RS04555 and U9M_RS04560

Genes: U9M_RS17150, U9M_RS17490, U9M_RS03695, 1158545.3.1124_5.peg, 1158545.3.2534_8.peg, U9M_RS10645, U9M_RS07735, U9M_RS11570, U9M_RS06635, U9M_RS07555, 1158545.3.2278_20.peg, 1158545.3.841_20.peg, U9M_RS17495, 1158545.3.2527_3.peg, 1158545.3.619_2.peg, 1158545.3.640_1.peg, U9M_RS04555, U9M_RS04560